agita_genomic (mishakula-group/Dechloromonas_agitata_GSM): Biosynthesis of steroids
Organism: an organism or community that the file does not name
4 reactions and 3 genes.
The model file names no subsystems; reactions are grouped by the subsystem or pathway that their identifiers have in BiGG, VMH, KEGG or MetaCyc, so a group may be only a fragment of its pathway.

reaction | equation | compartment | EC | gene rule | PMID
Isopentenyl-diphosphate delta3-delta2-isomerase | Isopentenyldiphosphate0 [agitata_c] + 0.01 agitata_IDIh_agitata_c upper bound [fraction_reaction] <=> DMAPP0 [agitata_c] + 0.01 agitata_IDIh_agitata_c lower bound [fraction_reaction] | several | 5.3.3.2 | - | -
Geranyl-diphosphate:isopentenyl-diphosphate geranyltrans-transferase | Geranyldiphosphate0 [agitata_c] + Isopentenyldiphosphate0 [agitata_c] + 0.01 agitata_FPPSh_agitata_c upper bound [fraction_reaction] => Farnesyldiphosphate0 [agitata_c] + H+0 [agitata_c] + PPi0 [agitata_c] | several | 2.5.1.10 | agitata_NZ_KI912532_1_3431495_3432334 | -
CTP: 2-C-Methyl-D-erythritol 4-phosphate cytidylyltransferase | 2-C-methyl-D-erythritol4-phosphate0 [agitata_c] + CTP0 [agitata_c] + 0.01 agitata_CMS_agitata_c upper bound [fraction_reaction] <=> 4-ytidine5-diphospho-2-C-methyl-D-erythritol0 [agitata_c] + PPi0 [agitata_c] + 0.01 agitata_CMS_agitata_c lower bound [fraction_reaction] | several | 2.7.7.60 | agitata_NZ_KI912532_1_2528406_2529071 | -
2-Phospho-4-(cytidine 5'-diphospho)-2-C-methyl-D-erythritol CMP-lyase (cyclizing) | 2-phospho-4-ytidine5-diphospho-2-C-methyl-D-erythritol0 [agitata_c] + 0.01 agitata_MCS_agitata_c upper bound [fraction_reaction] => 2-C-methyl-D-erythritol2-4yclodiphosphate0 [agitata_c] + CMP0 [agitata_c] | several | 4.6.1.12 | agitata_NZ_KI912532_1_2529083_2529550 | -